# Nitrogen cycle - Acidovorax sp. JMULE5
KEGG pathway aciv01310
Organism: Acidovorax sp. JMULE5 (Prokaryotes > Bacteria > Betaproteobacteria > Acidovorax)
Derived from the reference map by orthology, which does not show that the pathway is active here.
Only part of this genome's gene assignments is listed here.
Class: Pathway map

Dissimilatory nitrate reduction, nitrate => ammonia (module M00530, complete in this genome)
1) Nitrate => Nitrite. Nitrite + Acceptor + H2O <=> Nitrate + Reduced acceptor (R00798, EC 1.7.99.-). Catalysed by nitrate reductase / nitrite oxidoreductase, beta subunit: narH (EXV95_19330); nitrate reductase gamma subunit: narI (EXV95_19340). Alternatively: Nitrate + Hydroquinone <=> Nitrite + Quinone + H2O (R09497, EC 1.7.5.1). Catalysed by nitrate reductase / nitrite oxidoreductase, beta subunit: narH; nitrate reductase gamma subunit: narI.
2) Nitrite => Ammonia. Ammonia + 3 NAD+ + 2 H2O <=> Nitrite + 3 NADH + 3 H+ (R00787, EC 1.7.1.15, 1.7.1.4). Catalysed by nitrite reductase (NADH) large subunit: nirB (EXV95_07010); nitrite reductase (NADH) small subunit: nirD (EXV95_07005); nitrite reductase [NAD(P)H] small subunit: nirD (EXV95_24620).

Modules complete in this genome
Dissimilatory nitrate reduction, nitrate => ammonia (M00530)
